One subsystem of ZS_bin_11_pep (JianfengLiu1/Biohydrogen_GEMs_iMeta), a genome-scale metabolic model of an organism or community that the file does not name: 18 reactions and 12 genes.
The model file names no subsystems; reactions are grouped by the subsystem or pathway that their identifiers have in BiGG, VMH, KEGG or MetaCyc, so a group may be only a fragment of its pathway.

1. Dihydroxy-acid dehydratase (2,3-dihydroxy-3-methylbutanoate), EC 4.2.1.9
   (R)-2,3-Dihydroxy-3-methylbutanoate -> 3-Methyl-2-oxobutanoate + H2O  (cytosol)
   Genes: ZS_bin_11_GM000955
   Rhea 24809, 24810; KEGG R04441; MetaNetX MNXR97358

2. 2-isopropylmalate synthase, EC 2.3.3.13
   3-Methyl-2-oxobutanoate + Acetyl-CoA + H2O -> 3-Carboxy-3-hydroxy-4-methylpentanoate + CoA + H+  (cytosol)
   Rhea 21524, 21525; KEGG R01213; MetaNetX MNXR100879

3. 2-isopropylmalate hydratase, EC 4.2.1.33
   2-Isopropylmaleate + H2O <-> 3-Carboxy-3-hydroxy-4-methylpentanoate  (cytosol)
   Genes: ZS_bin_11_GM000059 and ZS_bin_11_GM000060
   Rhea 16293, 16294; KEGG R03968; MetaNetX MNXR100826

4. Valine transaminase, EC 2.6.1.42, 2.6.1.6
   2-Oxoglutarate + L-Valine <-> 3-Methyl-2-oxobutanoate + L-Glutamate  (cytosol)
   Genes: ZS_bin_11_GM001315
   Rhea 24813, 24814; KEGG R01214; MetaNetX MNXR96230

5. Valine-pyruvate aminotransferase, EC 2.6.1.66
   3-Methyl-2-oxobutanoate + L-Alanine <-> Pyruvate + L-Valine  (cytosol)
   Genes: ZS_bin_11_GM000734
   Rhea 22912, 22913; KEGG R01215; MetaNetX MNXR105217

6. 2-aceto-2-hydroxybutanoate synthase, EC 2.2.1.6
   2-Oxobutanoate + H+ + Pyruvate -> (S)-2-Aceto-2-hydroxybutanoate + CO2  (cytosol)
   Genes: ZS_bin_11_GM000952 or ZS_bin_11_GM000953 or (ZS_bin_11_GM000952 and ZS_bin_11_GM000953)
   Rhea 27654, 27655; KEGG R08648; MetaNetX MNXR95260

7. Ketol-acid reductoisomerase (2-Acetolactate), EC 1.1.1.86
   (S)-2-Aceto-2-hydroxybutanoate + H+ + NADPH <-> (R)-2,3-Dihydroxy-3-methylpentanoate + NADP+  (cytosol)
   Genes: ZS_bin_11_GM000954
   Rhea 13493, 13494; MetaNetX MNXR100902

8. Dihydroxy-acid dehydratase (2,3-dihydroxy-3-methylpentanoate), EC 4.2.1.9
   (R)-2,3-Dihydroxy-3-methylpentanoate -> (S)-3-Methyl-2-oxopentanoate + H2O  (cytosol)
   Genes: ZS_bin_11_GM000955
   Rhea 27694, 27695; KEGG R05070; MetaNetX MNXR97359

9. Isoleucine transaminase, EC 2.6.1.42
   2-Oxoglutarate + L-Isoleucine <-> (S)-3-Methyl-2-oxopentanoate + L-Glutamate  (cytosol)
   Genes: ZS_bin_11_GM001315
   Rhea 24801, 24802; KEGG R02199; MetaNetX MNXR96228

10. Leucine transaminase, EC 2.6.1.42, 2.6.1.6, 2.6.1.67
   2-Oxoglutarate + L-Leucine <-> 4-Methyl-2-oxopentanoate + L-Glutamate  (cytosol)
   Genes: ZS_bin_11_GM001315
   Rhea 18321, 18322; KEGG R01090; MetaNetX MNXR96229

11. Acetolactate synthase, EC 2.2.1.6
   H+ + 2 Pyruvate -> (S)-2-Acetolactate + CO2  (cytosol)
   Genes: ZS_bin_11_GM000952 or ZS_bin_11_GM000953 or (ZS_bin_11_GM000952 and ZS_bin_11_GM000953)
   Rhea 25249, 25250; KEGG R00226; MetaNetX MNXR95271

12. Ketol-acid reductoisomerase (2,3-dihydroxy-3-methylbutanoate), EC 1.1.1.383, 1.1.1.86
   (R)-2,3-Dihydroxy-3-methylbutanoate + NADP+ <-> (S)-2-Acetolactate + H+ + NADPH  (cytosol)
   Genes: ZS_bin_11_GM000954
   Rhea 22068, 22069; KEGG R04439; MetaNetX MNXR97523

13. 3-isopropylmalate dehydrogenase, EC 1.1.1.85
   3-Carboxy-2-hydroxy-4-methylpentanoate + NAD+ -> 3-Carboxy-4-methyl-2-oxopentanoate + H+ + NADH  (cytosol)
   Genes: ZS_bin_11_GM000061 or ZS_bin_11_GM001177
   Rhea 10892, 10893; KEGG R04426; MetaNetX MNXR100878

14. 2-Oxo-4-methyl-3-carboxypentanoate decarboxylation, EC 1.1.1.85
   3-Carboxy-4-methyl-2-oxopentanoate + H+ -> 4-Methyl-2-oxopentanoate + CO2  (cytosol)
   Genes: ZS_bin_11_GM000061 or ZS_bin_11_GM001177 (can also be spontaneous)
   Rhea 25078, 25079; KEGG R01652; MetaNetX MNXR102180

15. 3-isopropylmalate dehydratase, EC 4.2.1.33
   3-Carboxy-2-hydroxy-4-methylpentanoate <-> 2-Isopropylmaleate + H2O  (cytosol)
   Genes: ZS_bin_11_GM000059 and ZS_bin_11_GM000060
   Rhea 10676, 10677; KEGG R04001; MetaNetX MNXR100827

16. Isovaleryl CoA synthetase
   3-Methylbutanoic acid + ATP + CoA -> AMP + Isovaleryl-CoA + Diphosphate  (cytosol)

17. MB2CFO
   FAD + 2-methylbutanoyl-CoA -> Trans-2-Methylbut-2-enoyl-CoA + FADH2 + 4 H+  (cytosol)
   Genes: ZS_bin_11_GM001038

18. L-threonine deaminase, EC 4.3.1.19
   L-Threonine -> 2-Oxobutanoate + Ammonium  (cytosol)
   Genes: ZS_bin_11_GM000056
   Rhea 22108, 22109; KEGG R00996; MetaNetX MNXR104714

Genes: ZS_bin_11_GM000952, ZS_bin_11_GM000953, ZS_bin_11_GM000955, ZS_bin_11_GM001315, ZS_bin_11_GM000061, ZS_bin_11_GM001177, ZS_bin_11_GM000059, ZS_bin_11_GM000060, ZS_bin_11_GM000954, ZS_bin_11_GM001038, ZS_bin_11_GM000056, ZS_bin_11_GM000734

Subsystem: Valine, leucine, and isoleucine metabolism